One subsystem of AGORA2 Escherichia coli NC101, a genome-scale metabolic model of Escherichia coli NC101, version 2.01: 15 reactions and 22 genes.

- S-Alkyl-L-cysteine S-oxide <=> 2-aminoacrylic acid + Alkyl sulfenate in the cytosol. S-Alkyl-L-cysteine S-oxide alkyl-sulfenate-lyase, encoded by WP_001314161.1 or ECNC101_RS00670.
- Menaquinol 8 + Phosphoadenosine phosphosulfate => 2 proton + Menaquinone 8 + adenosine 3,5-bismonophosphate(4-) + Sulfite in the cytosol. Adenosine phosphosulfate reductase (Menaquinol) (EC 1.8.4.8), encoded by 753642.3.398_12.peg.
- alpha-D-Glucosyl-1,6-alpha-D-glucosyl-1,6-alpha-D-glucosyl-1,3-1-O- alkyl-2-O-acylglycerol + Phosphoadenosine phosphosulfate <=> 6-Sulfo-alpha-D-glucosyl-1,6-alpha-D-glucosyl-1,6-alpha-D-glucosyl- 1,3-1-O-alkyl-2-O-acylglycerol + proton + adenosine 3,5-bismonophosphate(4-) in the cytosol. 3-Phosphoadenylylsulfate:triglucosyl-1-O-alkyl-2-O-acylglycerol 6-sulfotransferase, encoded by WP_000459865.1.
- 5 proton + 3 Nicotinamide adenine dinucleotide phosphate - reduced + Sulfite => 3 Water + Hydrogen sulfide + 3 Nicotinamide adenine dinucleotide phosphate in the cytosol. sulfite reductase (NADPH2) (EC 1.8.1.2), encoded by 753642.3.396_15.peg or 753642.3.397_14.peg.
- 2 Reduced glutathione + thiosulfate(2-) <=> Oxidized glutathione + Hydrogen sulfide + Sulfite in the cytosol. Thiosulfate thiol sulfurtransferase, encoded by WP_000144575.1.
- hydrogen cyanide + thiosulfate(2-) <=> proton + Sulfite + thiocyanate in the cytosol. Thiosulfate Sulfurtransferase (EC 2.8.1.1), encoded by ECNC101_RS02725.
- 2 Aryl thiol + Hydroperoxide <=> Water + alcohol + Oxidized thiol-containing reductant (R-S-S-R) in the cytosol. thiol-containing-reductant:hydroperoxide oxidoreductase, encoded by WP_001068682.1.
- Acetoacetate + Coenzyme M + Nicotinamide adenine dinucleotide phosphate <=> Carbon dioxide + Nicotinamide adenine dinucleotide phosphate - reduced + 2-(2-Oxopropylthio)ethanesulfonate in the cytosol. 2-mercaptoethanesulfonate,acetoacetate:NADP+ oxidoreductase, encoded by WP_000537432.1.
- Water + S-Methyl-3-phospho-1-thio-D-glycerate <=> proton + S-Methyl-1-thio-D-glycerate + hydrogenphosphate in the cytosol. S-Methyl-3-phospho-1-thio-D-glycerate phosphohydrolase, encoded by WP_001031712.1 or ECNC101_RS02535.
- hydrogenphosphate + Sulfoacetaldehyde => Acetyl phosphate + proton + Sulfite in the cytosol. Sulfoacetaldehyde acetyltransferase (EC 2.3.3.15), encoded by ECNC101_RS17475 or WP_001285889.1.
- ATP + GTP + Water + sulfate => 5-adenylyl sulfate(2-) + GDP + hydrogenphosphate + Diphosphate in the cytosol. Sulfate adenyltransferase (EC 2.7.7.4), encoded by ECNC101_RS21550 and (ECNC101_RS21555 or WP_000372392.1).
- 2-Oxoglutarate + O2 + Taurine => Aminoacetaldehyde + Carbon dioxide + proton + Sulfite + Succinate in the cytosol. Taurine dioxygenase (EC 1.14.11.17), encoded by ECNC101_RS17575.
- Reduced FMN + O2 + Taurine => Aminoacetaldehyde + FMN + Water + proton + Sulfite in the cytosol. FMN-dependent monooxygenase taurine, encoded by WP_000055976.1 or ECNC101_RS20360.
- Water + Phosphoadenosine phosphosulfate + Reduced thioredoxin => AMP + 2 proton + hydrogenphosphate + Sulfite + Oxidized thioredoxin in the cytosol. AMP,sulfite:thioredoxin-disulfide oxidoreductase(adenosine-5-phosphosulfate-forming) (EC 1.8.4.10), encoded by ECNC101_RS21570 and unknown gene.
- proton + Nicotinamide adenine dinucleotide phosphate - reduced + Oxidized thioredoxin <=> Nicotinamide adenine dinucleotide phosphate + Reduced thioredoxin in the cytosol. Thioredoxin reductase (EC 1.8.1.9), encoded by ECNC101_RS20135.

Subsystem: Sulfur metabolism